One subsystem of Path2Models BMID000000141490, a genome-scale metabolic model of Metallosphaera sedula (strain ATCC 51363 / DSM 5348): 7 reactions and 13 genes.
The model assigns no subsystems; reactions are grouped by the KEGG pathway of their KEGG reaction, so a group may be only a fragment of its pathway. Arrows are two-way because the pipeline did not curate directions.

1. R03898, EC 4.2.1.35
   H2O + citraconate(2-) <-> D-erythro-3-methylmalate(2-)  (intracellular)
   Genes: MSED_RS04225 [Msed_0829] or MSED_RS04230 [Msed_0830]
   KEGG R03898

2. (2R,3S)-3-methylmalate:NAD+ oxidoreductase, EC 1.1.1.85, 1.1.1.n5
   NADH(2-) + CO(2) + 2-oxobutanoate <-> D-erythro-3-methylmalate(2-) + NAD(+)  (intracellular)
   Genes: MSED_RS00460 [Msed_0088]
   KEGG R00994

3. (R)-2-Methylmalate hydro-lyase, EC 4.2.1.35
   H2O + citraconate(2-) <-> D-citramalate(2-)  (intracellular)
   Genes: MSED_RS04225 [Msed_0829] or MSED_RS04230 [Msed_0830] or MetaCyc_GH1O_845_MONOMER
   KEGG R03896

4. pyruvate:pyruvate acetaldehydetransferase (decarboxylating), EC 2.2.1.6, 4.1.3.18
   H(+) + 2 pyruvate <-> CO(2) + 2-acetyllactate  (intracellular)
   Genes: MSED_RS02220 [Msed_0432] or MSED_RS05255 [Msed_1037] or MSED_RS09890 [Msed_1929] or MetaCyc_GH1O_446_MONOMER or MetaCyc_GH1O_1053_MONOMER or MetaCyc_GH1O_1960_MONOMER
   KEGG R00006, R00226

5. 4-hydroxy-4-methyl-2-oxoglutarate pyruvate-lyase (pyruvate-forming), EC 4.1.3.17
   2 pyruvate <-> 4-hydroxy-4-methyl-2-oxoglutarate(2-)  (intracellular)
   Genes: MSED_RS05350 [Msed_1057]
   KEGG R00008

6. Itaconate:CoA ligase (ADP-forming), EC 6.2.1.5
   CoA + itaconate(2-) + ATP <-> itaconyl-CoA(5-) + ADP + phosphate  (intracellular)
   Genes: sucD [Msed_1581] or MSED_RS08020 [Msed_1582]
   KEGG R02404

7. R03897
   H2O + citraconate(2-) <-> β-methyl-D-malate  (intracellular)
   Genes: MetaCyc_GH1O_845_MONOMER
   KEGG R03897

Genes: MSED_RS04225, MSED_RS04230, MSED_RS00460, MetaCyc_GH1O_845_MONOMER, MSED_RS02220, MSED_RS05255, MSED_RS09890, MetaCyc_GH1O_446_MONOMER, MetaCyc_GH1O_1053_MONOMER, MetaCyc_GH1O_1960_MONOMER, MSED_RS05350, sucD, MSED_RS08020

Subsystem: C5-Branched dibasic acid metabolism